Clostridioides_difficile_630_SEED_model (csbl/Jenior_CdifficileGENRE_2021): Peptidoglycan biosynthesis
Organism: Clostridioides difficile 630
3 reactions.
The model file names no subsystems; reactions are grouped by the subsystem or pathway that their identifiers have in BiGG, VMH, KEGG or MetaCyc, so a group may be only a fragment of its pathway.

1. Undecaprenyl-diphosphate phosphohydrolase, EC 3.6.1.27
   Bactoprenyl diphosphate + H2O => Phosphate + 2 H+ + Undecaprenylphosphate  (cytosol_0)
   Genes: unknown gene

2. UDP N acetylmuramoyl L alanyl gamma D glutamyl meso 2 6 diaminopimeloyl D alanyl D alanine undecaprenyl phosphate phospho N acetylmuramoyl pentapeptide transferase, EC 2.7.8.13
   Undecaprenylphosphate + UDP-N-acetylmuramoyl-L-alanyl-D-glutamyl-6-carboxy-L-lysyl-D-alanyl- D-alanine => Undecaprenyl-diphospho-N-acetylmuramoyl-L-alanyl-D-glutamyl-meso-2-6-diaminopimeloyl-D-alanyl-D-alanine + UMP  (cytosol_0)
   Genes: unknown gene

3. UDP N acetyl D glucosamine undecaprenyl diphospho N acetylmuramoyl L alanyl gamma D glutamyl meso 2 6 diaminopimeloyl D alanyl D alanine 4 beta N acetylglucosaminlytransferase, EC 2.4.1.227
   UDP-N-acetylglucosamine + Undecaprenyl-diphospho-N-acetylmuramoyl-L-alanyl-D-glutamyl-meso-2-6-diaminopimeloyl-D-alanyl-D-alanine => UDP + Undecaprenyl-diphospho-N-acetylmuramoyl--N-acetylglucosamine-L-ala-D-glu-meso-2-6-diaminopimeloyl-D-ala-D-ala  (cytosol_0)
   Genes: unknown gene